Path2Models BMID000000141250: Chlorocyclohexane and chlorobenzene degradation
Organism: Mycobacterium sp. (strain JLS)
24 reactions and 14 genes.
The model assigns no subsystems; reactions are grouped by the KEGG pathway of their KEGG reaction, so a group may be only a fragment of its pathway. Arrows are two-way because the pipeline did not curate directions.

- H2O + trans-dienelactone <=> H(+) + maleylacetate in the intracellular. 4-carboxymethylenebut-2-en-4-olide lactonohydrolase (EC 3.1.1.45), encoded by Mjls_2536 or Mjls_2780 or MetaCyc_GHV3_2109_MONOMER or MetaCyc_GHV3_2550_MONOMER or MetaCyc_GHV3_2664_MONOMER or MetaCyc_GHV3_2794_MONOMER.
- H2O + 4-carboxylatomethylenebut-2-en-4-olide <=> H(+) + maleylacetate in the intracellular. 4-Carboxymethylenebut-2-en-4-olide lactonohydrolase (EC 3.1.1.45), encoded by Mjls_2536 or Mjls_2780 or MetaCyc_GHV3_2109_MONOMER or MetaCyc_GHV3_2550_MONOMER or MetaCyc_GHV3_2664_MONOMER or MetaCyc_GHV3_2794_MONOMER.
- Cl(-) + maleylacetate + NAD(+) <=> NADH(2-) + 2-chloromaleylacetate in the intracellular. R05355 (EC 1.3.1.32), no gene assigned.
- H2O + cis-2-chloro-4-carboxylatomethylenebut-2-en-1,4-olide <=> H(+) + 2-chloromaleylacetate in the intracellular. R05511 (EC 3.1.1.45), encoded by Mjls_2536 or Mjls_2780.
- H2O + 2,6-dichloro-p-hydroquinone + dioxygen <=> 2 H(+) + 2-chloromaleylacetate + Cl(-) in the intracellular. R05408 (EC 1.13.11.-), no gene assigned.
- H2O + (3R,6R)-1,3,4,6-tetrachlorocyclohexa-1,4-diene <=> H(+) + 2,4,5-trichlorocyclohexa-2,5-dien-1-ol + Cl(-) in the intracellular. 1,3,4,6-tetrachloro-1,4-cyclohexadiene chlorohydrolase (EC 3.8.1.5), encoded by Mjls_5330 or MetaCyc_GHV3_5378_MONOMER.
- H2O + 2,4,5-trichlorocyclohexa-2,5-dien-1-ol <=> H(+) + Cl(-) + 2,5-dichloro-2,5-cyclohexadiene-1,4-diol in the intracellular. R05370 (EC 3.8.1.5), encoded by Mjls_5330 or MetaCyc_GHV3_5378_MONOMER.
- H(+) + glycolate + Cl(-) <=> chloroacetate + H2O in the intracellular. Chloroacetic acid halidohydrolase (EC 3.8.1.10, 3.8.1.2, 3.8.1.3, 3.8.1.9), encoded by Mjls_0083 or MetaCyc_GHV3_86_MONOMER.
- H2O + beta-hexachlorocyclohexane <=> H(+) + Cl(-) + beta-2,3,4,5,6-Pentachlorocyclohexanol in the intracellular. beta-hexachlorocyclohexane halidohydrolase (EC 3.8.1.5), encoded by Mjls_5330.
- H2O + beta-2,3,4,5,6-Pentachlorocyclohexanol <=> H(+) + Cl(-) + beta-2,3,5,6-Tetrachloro-1,4-cyclohexanediol in the intracellular. beta-2,3,4,5,6-Pentachlorocyclohexanol halidohydrolase (EC 3.8.1.5), encoded by Mjls_5330.
- H2O + Cl(-) + 2 NADP(+) + Tetrachlorohydroquinone <=> H(+) + pentachlorophenolate + dioxygen + 2 NADPH in the intracellular. Pentachlorophenol,NADPH:oxygen oxidoreductase (hydroxylating, dechloronating) (EC 1.14.13.50), encoded by Mjls_2883 or MetaCyc_GHV3_2896_MONOMER.
- 2 H(+) + 2-chloro-cis,cis-muconate(2-) <=> 3-chlorocatechol + dioxygen in the intracellular. catechol:oxygen 1,2-oxidoreductase (EC 1.13.11.1), encoded by Mjls_1410.
- H(+) + 2,3,5-trichloro-cis,cis-muconate(2-) <=> dioxygen + 3,4,6-trichlorocatechol in the intracellular. catechol:oxygen 1,2-oxidoreductase (EC 1.13.11.1), encoded by Mjls_1410.
- H(+) + NADH(2-) + benzene + dioxygen <=> cis-1,2-dihydrobenzene-1,2-diol + NAD(+) in the intracellular. benzene,NADH:oxygene 1,2-oxidoreductase (EC 1.14.12.3), encoded by Mjls_3230.
- H2O + Cl(-) + 5-chlorohydroxyquinol + 2 NAD(+) <=> H(+) + 2 NADH(2-) + 2,5-dichloro-p-quinol + dioxygen in the intracellular. R05446 (EC 1.14.13.-), encoded by Mjls_3230.
- 2 H(+) + 3-chloro-cis,cis-muconate(2-) <=> 4-chlorocatechol + dioxygen in the intracellular. R04258 (EC 1.13.11.1), encoded by Mjls_1410.
- H(+) + tetrachloro-cis,cis-muconate(2-) <=> dioxygen + tetrachlorocatechol in the intracellular. tetrachlorocatechol:oxygen 1,2-oxidoreductase (EC 1.13.11.1), encoded by Mjls_1410.
- 2 H(+) + Cl(-) + 2,5-dichlorophenol <=> 2,4,5-trichlorocyclohexa-2,5-dien-1-ol in the intracellular. R05484, no gene assigned.
- H(+) + 1,2,4-trichlorobenzene + Cl(-) <=> (3R,6R)-1,3,4,6-tetrachlorocyclohexa-1,4-diene in the intracellular. R05483, no gene assigned.
- H(+) + glutathione disulfide(2-) + 2,6-dichloro-p-hydroquinone + Cl(-) <=> 2,3,6-trichlorohydroquinone + 2 glutathione in the intracellular. R05403 (EC 2.5.1.-), no gene assigned.
- H(+) + glutathione disulfide(2-) + Cl(-) + 2,3,6-trichlorohydroquinone <=> 2 glutathione + Tetrachlorohydroquinone in the intracellular. R05402 (EC 2.5.1.-), no gene assigned.
- H2O + 2,5-dichloro-trans-dienelactone <=> H(+) + 2,5-dichloro-4-oxohex-2-enedioate(2-) in the intracellular. 4-carboxymethylenebut-2-en-4-olide lactonohydrolase (EC 3.1.1.45), encoded by Mjls_2536 or Mjls_2780.
- H2O + protoanemonin <=> H(+) + cis-Acetylacrylate in the intracellular. Protoanemonin lactonohydrolase (EC 3.1.1.45), encoded by Mjls_2536 or Mjls_2780.
- H2O + 2,3,5-Trichlorodienelactone <=> H(+) + 2,3,5-trichloromaleylacetic acid in the intracellular. 2,3,5-trichlorodienelactone lactonohydrolase (EC 3.1.1.45), encoded by Mjls_2536 or Mjls_2780.

Genes: Mjls_2536, Mjls_2780, MetaCyc_GHV3_2109_MONOMER, MetaCyc_GHV3_2550_MONOMER, MetaCyc_GHV3_2664_MONOMER, MetaCyc_GHV3_2794_MONOMER, Mjls_1410, Mjls_5330, MetaCyc_GHV3_5378_MONOMER, Mjls_0083, MetaCyc_GHV3_86_MONOMER, Mjls_3230, Mjls_2883, MetaCyc_GHV3_2896_MONOMER